A KEGG organism pathway
Organism: Rickettsia prowazekii NMRC Madrid E (Prokaryotes > Bacteria > Alphaproteobacteria > Rickettsia)
Projected from a reference pathway through KEGG orthologs, so not all of it need apply to this organism.

## Reactions
Daidzin => Daidzein. Daidzin + H2O <=> Daidzein + beta-D-Glucose (R13051, EC 3.2.1.21). Catalysed by beta-glucosidase: H374_3490.
Genistin => Genistein. Genistin + H2O <=> Genistein + beta-D-Glucose (R13052, EC 3.2.1.21). Catalysed by beta-glucosidase: H374_3490.
Isoquercitrin => Quercetin. Isoquercitrin + H2O <=> Quercetin + beta-D-Glucose (R13065, EC 3.2.1.21). Catalysed by beta-glucosidase: H374_3490.
Naringenin 7-O-beta-D-glucoside => Naringenin. Naringenin 7-O-beta-D-glucoside + H2O <=> Naringenin + beta-D-Glucose (R13081, EC 3.2.1.21). Catalysed by beta-glucosidase: H374_3490.

This pathway is Degradation of flavonoids - Rickettsia prowazekii NMRC Madrid E.
KEGG pathway rpn00946
Class: Metabolism > Biosynthesis of other secondary metabolites
